One subsystem of AGORA2 Escherichia coli DEC12C, a genome-scale metabolic model of Escherichia coli DEC12C, version 2.01: 21 reactions and 27 genes.

reaction | equation | compartment | EC | gene rule | PMID
L-aspartate oxidase | L-aspartate + H2O + O2 => Hydrogen peroxide + Ammonium + Oxaloacetate | cytosol | 1.4.3.16 | WP_001094499.1 or BC87_RS09265 | -
L-aspartate oxidase | L-aspartate + Fumarate => H+ + Iminoaspartate + Succinate | cytosol | 1.4.3.16 | - | -
quinolinate synthase | Dihydroxyacetone phosphate + Iminoaspartate => 2 H2O + phosphate + quinolinate(2-) | cytosol | 4.1.99.- | 868193.3.1332.peg | -
Nicotinate-Nucleotide Diphosphorylase (Carboxylating) | 2 H+ + 5-Phospho-alpha-D-ribose 1-diphosphate + quinolinate(2-) => CO2 + Nicotinate D-ribonucleotide + Diphosphate | cytosol | 2.4.2.19 | 868193.3.580.peg | -
Nicotinate-Nucleotide Adenylyltransferase | ATP + H+ + Nicotinate D-ribonucleotide => Deamino-NAD+ + Diphosphate | cytosol | 2.7.7.1, 2.7.7.18 | 868193.3.1232.peg | -
NAD synthase (nh3) | ATP + Deamino-NAD+ + Ammonium => AMP + H+ + NAD+ + Diphosphate | cytosol | 6.3.1.5, 6.3.5.1 | 868193.3.2490.peg | -
NAD Synthase (Glutamine-Hydrolysing) | ATP + Deamino-NAD+ + L-glutamine + H2O => AMP + L-glutamate + H+ + NAD+ + Diphosphate | cytosol | 6.3.5.1 | WP_000970122.1 | -
Deamino-NAD+ Nucleotidohydrolase | Deamino-NAD+ + H2O <=> AMP + 2 H+ + Nicotinate D-ribonucleotide | cytosol | 3.6.1.9 | WP_000635304.1 | -
Nicotinate-nucleotide dimethylbenzimidazole phosphoribosyltransferase | 5,6-Dimethylbenzimidazole + Nicotinate D-ribonucleotide => N1-(5-Phospho-alpha-D-ribosyl)-5,6-dimethylbenzimidazole + H+ + Nicotinate | cytosol | 2.4.2.21 | WP_001193798.1 or BC87_RS12610 | -
NAPRTase | H+ + Nicotinate + 5-Phospho-alpha-D-ribose 1-diphosphate => Nicotinate D-ribonucleotide + Diphosphate | cytosol | 2.4.2.11 | WP_001299049.1 or BC87_RS18280 | -
Nicotinate D-Ribonucleotide Phosphohydrolase | H2O + Nicotinate D-ribonucleotide => Nicotinate D-ribonucleoside + phosphate | cytosol | 3.1.3.-, 3.1.3.5 | BC87_RS20690 | -
nucleotide phosphatase | H+ + Nicotinate + alpha-D-Ribose 1-phosphate <=> Nicotinate D-ribonucleoside + phosphate | cytosol | 2.4.2.1 | BC87_RS00125 or (WP_000084573.1 or WP_000224877.1) | -
L-aspartate oxidase | L-aspartate + O2 => Hydrogen peroxide + H+ + Iminoaspartate | cytosol | 1.4.3.16 | 868193.3.3660.peg | -
NAD diphosphatase | H2O + NAD+ => AMP + 2 H+ + NMN | cytosol | 3.6.1.22, 3.6.1.9 | WP_000635304.1 | -
nicotinamide-nucleotide adenylyltransferase | ATP + H+ + NMN => NAD+ + Diphosphate | cytosol | 2.7.7.1, 2.7.7.18 | BC87_RS00095 or BC87_RS19840 | -
NMN phosphatase | ADP + H+ + NMN => ATP + N-Ribosylnicotinamide | cytosol | 3.1.3.2 | BC87_RS00095 or BC87_RS23090 | -
Purine-Nucleoside Phosphorylase | phosphate + N-Ribosylnicotinamide <=> H+ + Nicotinamide + alpha-D-Ribose 1-phosphate | cytosol | 2.4.2.-, 2.4.2.1 | BC87_RS00125 or (WP_000084573.1 or WP_000224877.1) | -
nicotinamidase | H2O + Nicotinamide => Nicotinate + Ammonium | cytosol | 3.5.1.19 | BC87_RS14120 | -
NAD Kinase | ATP + NAD+ => ADP + H+ + NADP+ | cytosol | 2.7.1.23 | BC87_RS08935 | -
NAD kinase (dTTP) | dTTP + NAD+ => dTDP + H+ + NADP+ | cytosol | 2.7.1.23 | BC87_RS08935 | -
NAD(P) transhydrogenase (B-specific) | NAD+ + NADPH <=> NADH + NADP+ | cytosol | 1.6.1.1 | (BC87_RS02075 or WP_001120810.1) or BC87_RS14910 or (BC87_RS14915 or WP_000014036.1) | -

Genes: WP_001094499.1, BC87_RS09265, 868193.3.3660.peg, WP_000635304.1, BC87_RS08935, 868193.3.2490.peg, WP_000970122.1, WP_001299049.1, BC87_RS18280, BC87_RS00095, BC87_RS19840, BC87_RS23090, BC87_RS14120, 868193.3.1232.peg, WP_001193798.1, BC87_RS12610, 868193.3.580.peg, BC87_RS00125, WP_000084573.1, WP_000224877.1, BC87_RS20690, 868193.3.1332.peg, BC87_RS02075, WP_001120810.1, BC87_RS14910, BC87_RS14915, WP_000014036.1

Subsystem: NAD metabolism